Pathway: Biosynthesis of cofactors - Saccharothrix isguenensis
KEGG pathway sisg01240
Organism: Saccharothrix isguenensis (Prokaryotes > Bacteria > Actinomycetota > Saccharothrix)
Genes are placed on KEGG's reference pathway by orthology. The organism may not use every step.
Only part of this genome's gene assignments is listed here.
Class: Pathway map

[Pyrimidine ribonucleotide biosynthesis, UMP => UDP/UTP,CDP/CTP (module M00052, partly present)]
1. UMP <=> UDP. ATP + UMP <=> ADP + UDP (R00158, EC 2.7.4.22). Catalysed by uridylate kinase: pyrH (ACRAKI_29750).
2. UDP <=> UTP. ATP + UDP <=> ADP + UTP (R00156, EC 2.7.4.6). Catalysed by nucleoside-diphosphate kinase: ndk (ACRAKI_06635).
3. UTP => CTP. Reaction R00571 or R00573.
4. CTP <=> CDP. ATP + CDP <=> ADP + CTP (R00570, EC 2.7.4.6). Catalysed by nucleoside-diphosphate kinase: ndk.

[Adenine ribonucleotide biosynthesis, IMP => ADP,ATP (module M00049, partly present)]
1. IMP => N6-(1,2-Dicarboxyethyl)-AMP. Reaction R01135.
2. N6-(1,2-Dicarboxyethyl)-AMP => AMP. N6-(1,2-Dicarboxyethyl)-AMP <=> Fumarate + AMP (R01083, EC 4.3.2.2). Catalysed by adenylosuccinate lyase: purB (ACRAKI_35240).
3. AMP => ADP. Reaction R00127 or R00333.
4. ADP => ATP. ATP + NDP <=> ADP + Nucleoside triphosphate (R00331, EC 2.7.4.6). Catalysed by nucleoside-diphosphate kinase: ndk.

[Further reactions]
* L-Glutamate => L-Glutamyl-tRNA(Glu). tRNA(Glu) + L-Glutamate + ATP <=> L-Glutamyl-tRNA(Glu) + Diphosphate + AMP (R05578, EC 6.1.1.17). Catalysed by glutamyl-tRNA synthetase: gltX (ACRAKI_30250).
* Cob(II)yrinate a,c diamide => Adenosyl cobyrinate a,c diamide. 2 ATP + 2 Cob(II)yrinate a,c diamide + [Reduced NADPH---hemoprotein reductase] <=> 2 Triphosphate + 2 Adenosyl cobyrinate a,c diamide + [Oxidized NADPH---hemoprotein reductase] (R12184, EC 2.5.1.17). Catalysed by cob(I)alamin adenosyltransferase: cobO (ACRAKI_29490).
* L-Glutamine => Carbamoyl phosphate. 2 ATP + L-Glutamine + HCO3- + H2O <=> 2 ADP + Orthophosphate + L-Glutamate + Carbamoyl phosphate (R00575, EC 6.3.5.5). Catalysed by carbamoyl-phosphate synthase large subunit: carB (ACRAKI_26180).
* Orotate + 5-Phospho-alpha-D-ribose 1-diphosphate => Orotidine 5'-phosphate. Orotidine 5'-phosphate + Diphosphate <=> Orotate + 5-Phospho-alpha-D-ribose 1-diphosphate (R01870, EC 2.4.2.10). Catalysed by orotate phosphoribosyltransferase: pyrE (ACRAKI_35480).
* (2S)-Lactyl-2-diphospho-5'-guanosine + 7,8-Didemethyl-8-hydroxy-5-deazariboflavin => Coenzyme F420-0. 7,8-Didemethyl-8-hydroxy-5-deazariboflavin + (2S)-Lactyl-2-diphospho-5'-guanosine <=> Coenzyme F420-0 + GMP (R09398, EC 2.7.8.28). Catalysed by LPPG:FO 2-phospho-L-lactate transferase: cofD (ACRAKI_32240).
* Iminoaspartate => Quinolinate. Quinolinate + 2 H2O + Orthophosphate <=> Iminoaspartate + Glycerone phosphate (R04292, EC 2.5.1.72). Catalysed by quinolinate synthase: nadA (ACRAKI_28780).
* D-Ribose 5-phosphate + D-Glyceraldehyde 3-phosphate + L-Glutamine => Pyridoxal phosphate. D-Ribose 5-phosphate + D-Glyceraldehyde 3-phosphate + L-Glutamine <=> Pyridoxal phosphate + L-Glutamate + 3 H2O + Orthophosphate (R10089, EC 4.3.3.6). Catalysed by pyridoxal 5'-phosphate synthase pdxS subunit: pdxS (ACRAKI_24970).
* Enzyme N6-(dihydrolipoyl)lysine <=> Enzyme N6-(lipoyl)lysine. Enzyme N6-(dihydrolipoyl)lysine + NAD+ <=> Enzyme N6-(lipoyl)lysine + NADH + H+ (R07618, EC 1.8.1.4). Catalysed by dihydrolipoyl dehydrogenase: lpdA (ACRAKI_07530), lpdA (ACRAKI_31080).
* L-Methionine => S-Adenosyl-L-methionine. Orthophosphate + Diphosphate + S-Adenosyl-L-methionine <=> ATP + L-Methionine + H2O (R00177, EC 2.5.1.6). Catalysed by S-adenosylmethionine synthetase: metK (ACRAKI_26150).
* Cob(I)alamin => Cobamide coenzyme. ATP + Cob(I)alamin <=> Triphosphate + Cobamide coenzyme (R01492, EC 2.5.1.17). Catalysed by cob(I)alamin adenosyltransferase: cobO.
